KBase model GCF_001042635.1: One carbon pool by folate
Organism: Bifidobacterium scardovii JCM 12489 = DSM 13734
8 reactions and 5 genes.
The model file names no subsystems; reactions are grouped by the subsystem or pathway that their identifiers have in BiGG, VMH, KEGG or MetaCyc, so a group may be only a fragment of its pathway.

- NADP + 5-Methyltetrahydrofolate ⇌ NADPH + H+ + 5-10-Methylenetetrahydrofolate in the cytosol. 5-methyltetrahydrofolate:NADP+ oxidoreductase (EC 1.5.1.20), encoded by metF [BBSC_RS06215].
- NADP + 5-10-Methylenetetrahydrofolate ⇌ NADPH + 5-10-Methenyltetrahydrofolate in the cytosol. 5,10-methylenetetrahydrofolate:NADP+ oxidoreductase (EC 1.5.1.5), encoded by BBSC_RS06925.
- H2O + 5-10-Methenyltetrahydrofolate ⇌ H+ + 10-Formyltetrahydrofolate in the cytosol. 5,10-Methenyltetrahydrofolate 5-hydrolase(decyclizing) (EC 3.5.4.9), encoded by BBSC_RS11270 or BBSC_RS06925.
- ATP + Formate + Tetrahydrofolate ⇌ ADP + Phosphate + 10-Formyltetrahydrofolate in the cytosol. Formate:tetrahydrofolate ligase (ADP-forming) (EC 6.3.4.3), encoded by BBSC_RS11270.
- NAD + 5-Methyltetrahydrofolate ⇌ NADH + H+ + 5-10-Methylenetetrahydrofolate in the cytosol. 5-methyltetrahydrofolate:NAD+ oxidoreductase (EC 1.5.1.20), encoded by metF [BBSC_RS06215].
- ATP + 5-Formyltetrahydrofolate → ADP + Phosphate + 5-10-Methenyltetrahydrofolate in the cytosol. 5-Formyltetrahydrofolate cyclo-ligase (ADP-forming) (EC 6.3.3.2), encoded by BBSC_RS02295.
- NADP + Tetrahydrofolate ⇌ NADPH + H+ + Dihydrofolate in the cytosol. 5,6,7,8-Tetrahydrofolate:NADP+ oxidoreductase (EC 1.5.1.3), encoded by BBSC_RS02940.
- NADP + Dihydrofolate ⇌ NADPH + H+ + Folate in the cytosol. Dihydrofolate:NADP+ oxidoreductase (EC 1.5.1.3), encoded by BBSC_RS02940.

Genes: metF, BBSC_RS06925, BBSC_RS11270, BBSC_RS02295, BBSC_RS02940